Path2Models BMID000000142629: Sulfur metabolism
Organism: Lactococcus lactis subsp. lactis IO-1
3 reactions and 4 genes.
The model assigns no subsystems; reactions are grouped by the KEGG pathway of their KEGG reaction, so a group may be only a fragment of its pathway. Arrows are two-way because the pipeline did not curate directions.

1. O3-acetyl-L-serine:hydrogen-sulfide 2-amino-2-carboxyethyltransferase (MNXR30965_i), EC 2.5.1.47, 2.5.1.49, 2.5.1.65, 4.2.99.8
   acetate + L-cysteine zwitterion ⇌ O-acetyl-L-serine zwitterion + hydrogen sulfide  (intracellular)
   Genes: lilo_0429 or lilo_0719

2. acetyl-CoA:L-serine O-acetyltransferase (MNXR4808_i), EC 2.3.1.30
   CoA + O-acetyl-L-serine zwitterion ⇌ acetyl-CoA(4-) + L-serine  (intracellular)
   Genes: lilo_1857

3. Succinyl-CoA:L-homoserine O-succinyltransferase (MNXR3051_i), EC 2.3.1.46
   CoA + O-succinyl-L-homoserinate(1-) ⇌ L-homoserine zwitterion + succinyl-CoA(5-)  (intracellular)
   Genes: lilo_1924